1035195.3 (emmamglass/ProbioticsAndWomensHealth): genome-scale metabolic model of Corynebacterium durum F0235
File 1035195.3.sbml in the GitHub repository emmamglass/ProbioticsAndWomensHealth.

The model has 1111 reactions, 1205 metabolites and 797 genes. Metabolites by compartment: cytosol 1159, extracellular 46.
The model file names no subsystems; reactions are grouped by the subsystem or pathway that their identifiers have in BiGG, VMH, KEGG or MetaCyc, so a group may be only a fragment of its pathway.

Subsystems (reactions, genes):
- Reactions with no subsystem: 103, 100
- Purine metabolism: 77, 75
- Exchange and demand reactions: 47, 0
- Porphyrin and chlorophyll metabolism: 45, 44
- Pyrimidine metabolism: 40, 42
- Transport: 39, 0
- Fatty acid biosynthesis: 34, 12
- Glycolysis / Gluconeogenesis: 28, 39
- Cysteine and methionine metabolism: 27, 27
- Arginine and proline metabolism: 21, 27
- Glycine, serine and threonine metabolism: 20, 24
- Metabolism of xenobiotics by cytochrome P450: 20, 7
- Fatty acid elongation: 20, 6
- Ubiquinone and other terpenoid-quinone biosynthesis: 19, 25
- Phenylalanine, tyrosine and tryptophan biosynthesis: 18, 27
- Nicotinate and nicotinamide metabolism: 18, 18
- Alanine, aspartate and glutamate metabolism: 18, 23
- Galactose metabolism: 17, 16
- Valine, leucine and isoleucine biosynthesis: 17, 10
- Pentose phosphate pathway: 16, 21
- Fructose and mannose metabolism: 16, 24
- Starch and sucrose metabolism: 16, 19
- One carbon pool by folate: 15, 14
- Pyruvate metabolism: 14, 21
- Histidine metabolism: 14, 17
- Pantothenate and CoA biosynthesis: 13, 13
- Terpenoid backbone biosynthesis: 13, 12
- Amino sugar and nucleotide sugar metabolism: 12, 9
- Citrate cycle (TCA cycle): 12, 13
- Folate biosynthesis: 12, 14
- Glycerophospholipid metabolism: 12, 12
- Valine, leucine and isoleucine degradation: 11, 13
- Biosynthesis of unsaturated fatty acids: 11, 6
- Lysine biosynthesis: 10, 17
- Riboflavin metabolism: 10, 11
- Carotenoid biosynthesis: 10, 3
- Aminobenzoate degradation: 9, 10
- Tryptophan metabolism: 9, 9
- Phenylalanine metabolism: 8, 17
- Glyoxylate and dicarboxylate metabolism: 8, 16
- Glycerolipid metabolism: 8, 16
- Peptidoglycan biosynthesis: 8, 11
- Thiamine metabolism: 8, 7
- Glutathione metabolism: 7, 9
- Limonene and pinene degradation: 7, 4
- Benzoate degradation: 7, 7
- Fatty Acid Degradation: 7, 10
- Selenocompound metabolism: 6, 17
- Arachidonic acid metabolism: 6, 2
- Streptomycin biosynthesis: 6, 9
- Pentose and glucuronate interconversions: 6, 7
- Glucosinolate biosynthesis: 6, 1
- Methane metabolism: 6, 6
- Drug metabolism - other enzymes: 6, 8
- Nitrogen metabolism: 6, 8
- Sulfur metabolism: 6, 11
- Chlorocyclohexane and chlorobenzene degradation: 5, 2
- Propanoate metabolism: 5, 7
- Biotin metabolism: 4, 4
- D-Glutamine and D-glutamate metabolism: 4, 6
- Drug metabolism - cytochrome P450: 4, 7
- Tyrosine metabolism: 4, 7
- Sphingolipid metabolism: 4, 4
- Vitamin B6 metabolism: 3, 4
- Lysine degradation: 3, 5
- Chloroalkane and chloroalkene degradation: 3, 8
- fatty acid beta-oxidation II (peroxisome): 3, 2
- phytyl diphosphate biosynthesis: 3, 1
- beta-Alanine metabolism: 3, 4
- Fluorobenzoate degradation: 2, 2
- Toluene degradation: 2, 2
- Inositol phosphate metabolism: 2, 2
- Butirosin and neomycin biosynthesis: 2, 3
- Phenylpropanoid biosynthesis: 2, 3
- D-Alanine metabolism: 2, 4
- Biosynthesis of ansamycins: 2, 3
- Carbon fixation in photosynthetic organisms: 2, 3
- molybdenum cofactor biosynthesis: 2, 11
- Caprolactam degradation: 2, 3
- Naphthalene degradation: 2, 5
- Aminoacyl-tRNA biosynthesis: 2, 3
- Lipopolysaccharide biosynthesis: 2, 2
- N-Glycan biosynthesis: 2, 4
- Biosynthesis of type II polyketide products: 2, 2
- Taurine and hypotaurine metabolism: 2, 2
- Butanoate metabolism: 2, 1
- Ascorbate and aldarate metabolism: 2, 3
- Cyanoamino acid metabolism: 2, 2
- capsaicin biosynthesis: 2, 0
- Phosphonate and phosphinate metabolism: 1, 1
- ribose phosphorylation: 1, 1
- cyanate degradation: 1, 2
- Ether lipid metabolism: 1, 1
- Styrene degradation: 1, 4
- glycerol degradation V: 1, 1
- pyruvate fermentation to acetate and lactate I: 1, 6
- Steroid degradation: 1, 1
- Retinol metabolism: 1, 5
- Puromycin biosynthesis: 1, 1
- hydrogen oxidation II (aerobic, NAD): 1, 1
- superpathway of cytosolic glycolysis (plants), pyruvate dehydrogenase and TCA cycle: 1, 6
- Penicillin and cephalosporin biosynthesis: 1, 1
- Carbon fixation pathways in prokaryotes: 1, 1
- Steroid hormone biosynthesis: 1, 1
- superpathway of seleno-compound metabolism: 1, 1
- citrate lyase activation: 1, 1
- lactose degradation II: 1, 1
- Biosynthesis of siderophore group nonribosomal peptides: 1, 1
- unsaturated, even numbered fatty acid beta-oxidation: 1, 2
- gallate degradation II: 1, 1
- Geraniol degradation: 1, 1
- Lipoic acid metabolism: 1, 1
- enterobacterial common antigen biosynthesis: 1, 1
- 9-decynoate biosynthesis: 1, 0
- rubber biosynthesis: 1, 0
- superpathway of aromatic compound degradation via 3-oxoadipate: 1, 0
- L-lysine biosynthesis I: 1, 0
- poly(ribitol phosphate) wall teichoic acid biosynthesis I (B. subtilis): 1, 0
- L-methionine biosynthesis IV (archaea): 1, 0
- oleoresin monoterpene volatiles biosynthesis: 1, 0
- Monoterpenoid biosynthesis: 1, 0
- palmitate biosynthesis I (animals and fungi): 1, 0
- catechol degradation to 2-hydroxypentadienoate I: 1, 0
- nitrate reduction I (denitrification): 1, 0
- iron reduction and absorption: 1, 0
- nitrite-dependent anaerobic methane oxidation: 1, 0
- C4 photosynthetic carbon assimilation cycle, NAD-ME type: 1, 0

Biomass reaction Biomass Reaction: 0.4 Protein biosynthesis + 0.15 RNA transcription + 0.05 DNA replication + 0.05 Lipid + 0.2 Cell Wall polymer + 0.2 Cofactor Pool + 20 H2O + 20 ATP => Biomass + 20 ADP + 20 Phosphate